tRNA metabolism in Saccharomyces cerevisiae S288C
Subsystem of The Consensus Genome-Scale Metabolic Model of Yeast (hongzhonglu/digital_cell_course), a genome-scale metabolic model of Saccharomyces cerevisiae S288C. It holds 24 reactions and 24 genes.

reaction | equation | compartment | EC | gene rule | PMID
arginyl-tRNA synthetase | ATP + L-arginine + tRNA(Arg) -> AMP + Arg-tRNA(Arg) + diphosphate | cytoplasm | 6.1.1.19 | YDR341C | -
Asparaginyl-tRNA synthetase | ATP + L-asparagine + tRNA(Asn) -> AMP + Asn-tRNA(Asn) + diphosphate | cytoplasm | 6.1.1.22 | DED81 | 9605503
Aspartyl-tRNA synthetase | ATP + L-aspartate + tRNA(Asp) -> AMP + Asp-tRNA(Asp) + diphosphate | cytoplasm | 6.1.1.12 | DPS1 | 3902099
cysteinyl-tRNA synthetase | ATP + L-cysteine + tRNA(Cys) -> AMP + Cys-tRNA(Cys) + diphosphate | cytoplasm | 6.1.1.16 | CRS1 | 9523015
glutaminyl-tRNA synthetase | ATP + L-glutamine + tRNA(Gln) -> AMP + diphosphate + Gln-tRNA(Gln) | cytoplasm | 6.1.1.18 | GLN4 | 2991203
glutamyl-tRNA synthetase | ATP + L-glutamate + tRNA(Glu) -> AMP + diphosphate + Glu-tRNA(Glu) | cytoplasm | 6.1.1.17 | GUS1 | -
histidyl-tRNA synthetase | ATP + L-histidine + tRNA(His) -> AMP + diphosphate + His-tRNA(His) | cytoplasm | 6.1.1.21 | HTS1 | 1459448
histidyl-tRNA synthetase | ATP + L-histidine + tRNA(His) -> AMP + diphosphate + His-tRNA(His) | mitochondrion | 6.1.1.21 | HTS1 | 1459448
isoleucyl-tRNA synthetase | ATP + L-isoleucine + tRNA(Ile) -> AMP + diphosphate + Ile-tRNA(Ile) | cytoplasm | 6.1.1.5 | ILS1 | 7619074
leucyl-tRNA synthetase | ATP + L-leucine + tRNA(Leu) -> AMP + diphosphate + Leu-tRNA(Leu) | cytoplasm | 6.1.1.4 | CDC60 | 9742237
lysyl-tRNA synthetase | ATP + L-lysine + tRNA(Lys) -> AMP + diphosphate + Lys-tRNA(Lys) | cytoplasm | 6.1.1.6 | KRS1 | 2903861
methionyl-tRNA synthetase | ATP + L-methionine + tRNA(Met) -> AMP + diphosphate + Met-tRNA(Met) | cytoplasm | 6.1.1.10 | MES1 | 6304034
phenylalanyl-tRNA synthetase | ATP + L-phenylalanine + tRNA(Phe) -> AMP + diphosphate + Phe-tRNA(Phe) | cytoplasm | 6.1.1.20 | FRS2 and FRS1 | 3049607
prolyl-tRNA synthetase | ATP + L-proline + tRNA(Pro) -> AMP + diphosphate + Pro-tRNA(Pro) | cytoplasm | 6.1.1.15 | YHR020W | -
seryl-tRNA synthetase | ATP + L-serine + tRNA(Ser) -> AMP + diphosphate + Ser-tRNA(Ser) | cytoplasm | 6.1.1.11 | SES1 or DIA4 | 3031581
threonyl-tRNA synthetase | ATP + L-threonine + tRNA(Thr) -> AMP + diphosphate + Thr-tRNA(Thr) | cytoplasm | 6.1.1.3 | THS1 | 2995918
tryptophanyl-tRNA synthetase | ATP + L-tryptophan + tRNA(Trp) -> AMP + diphosphate + Trp-tRNA(Trp) | cytoplasm | 6.1.1.2 | WRS1 | 9046085
valyl-tRNA synthetase | ATP + L-valine + tRNA(Val) -> AMP + diphosphate + Val-tRNA(Val) | cytoplasm | 6.1.1.9 | VAS1 | 3294828
valyl-tRNA synthetase | ATP + L-valine + tRNA(Val) -> AMP + diphosphate + Val-tRNA(Val) | mitochondrion | 6.1.1.9 | VAS1 | 3294828
D-aminoacyl-tRNA deacylase (DTD) (EC 3.1.1.96) (D-tyrosyl-tRNA(Tyr) deacylase) (Gly-tRNA(Ala) deacylase) (EC 3.1.1.-) | H2O + Glycyl-tRNA(Ala) <-> H+ + L-glycine + tRNA(Ala) | cytoplasm | 3.1.1.96, 3.1.1.- | DTD1 | -
glycyl-tRNA synthetase | ATP + L-glycine + tRNA(Gly) -> AMP + diphosphate + Gly-tRNA(Gly) | cytoplasm | 6.1.1.14 | GRS1 or GRS2 | 10874035
alanyl-tRNA synthetase | ATP + L-alanine + tRNA(Ala) -> Ala-tRNA(Ala) + AMP + diphosphate | cytoplasm | 6.1.1.7 | ALA1 | 7761427
D-aminoacyl-tRNA deacylase (DTD) (EC 3.1.1.96) (D-tyrosyl-tRNA(Tyr) deacylase) (Gly-tRNA(Ala) deacylase) (EC 3.1.1.-) | H2O + D-tyrosyl-tRNA(Tyr) <-> H+ + tRNA(Tyr) + D-tyrosine | cytoplasm | 3.1.1.96, 3.1.1.- | DTD1 | -
tyrosyl-tRNA synthetase | ATP + L-tyrosine + tRNA(Tyr) -> AMP + diphosphate + Tyr-tRNA(Tyr) | cytoplasm | 6.1.1.1 | TYS1 | 8509419